# Biosynthesis of nucleotide sugars - Vulcanisaeta moutnovskia
KEGG pathway vmo01250
Organism: Vulcanisaeta moutnovskia (Prokaryotes > Archaea > Thermoproteota > Vulcanisaeta)
Genes are placed on KEGG's reference pathway by orthology. The organism may not use every step.
Class: Pathway map

[dTDP-L-Rha biosynthesis, Glc-1P => dTDP-L-Rha (module M00793, complete in this genome)]
Step 1: D-Glucose 1-phosphate => dTDP-glucose. dTTP + D-Glucose 1-phosphate <=> Diphosphate + dTDP-glucose (R02328, EC 2.7.7.24). Catalysed by glucose-1-phosphate thymidylyltransferase: VMUT_0078, VMUT_0267.
Step 2: dTDP-glucose => dTDP-4-oxo-6-deoxy-D-glucose. dTDP-glucose <=> dTDP-4-oxo-6-deoxy-D-glucose + H2O (R06513, EC 4.2.1.46). Catalysed by dTDP-glucose 4,6-dehydratase: VMUT_0077.
Step 3: dTDP-4-oxo-6-deoxy-D-glucose <=> dTDP-4-dehydro-beta-L-rhamnose (R06514, EC 5.1.3.13). Catalysed by dTDP-4-dehydrorhamnose 3,5-epimerase: VMUT_1220.
Step 4: dTDP-4-dehydro-beta-L-rhamnose => dTDP-L-rhamnose. dTDP-L-rhamnose + NADP+ <=> dTDP-4-dehydro-beta-L-rhamnose + NADPH + H+ (R02777, EC 1.1.1.133). Catalysed by dTDP-4-dehydrorhamnose reductase: VMUT_0168.

[UDP-Gal biosynthesis, Gal => UDP-Gal (module M00554, complete in this genome)]
Step 1: alpha-D-Galactose => alpha-D-Galactose 1-phosphate. ATP + alpha-D-Galactose <=> ADP + alpha-D-Galactose 1-phosphate (R01092, EC 2.7.1.6). Catalysed by galactokinase: VMUT_0518.
Step 2: alpha-D-Galactose 1-phosphate => UDP-alpha-D-galactose. UDP-glucose + alpha-D-Galactose 1-phosphate <=> D-Glucose 1-phosphate + UDP-alpha-D-galactose (R00955, EC 2.7.7.12). Catalysed by UDPglucose--hexose-1-phosphate uridylyltransferase: VMUT_0519.

[GDP-Man biosynthesis, Fru-6P => GDP-Man (module M01000, partly present)]
Step 1: D-Fructose 6-phosphate <=> D-Mannose 6-phosphate. D-Mannose 6-phosphate <=> D-Fructose 6-phosphate (R00772, EC 5.3.1.8). Catalysed by glucose/mannose-6-phosphate isomerase: VMUT_0737.
Step 2: D-Mannose 6-phosphate => D-Mannose 1-phosphate. Reaction R01818. No gene is listed for this step.
Step 3: D-Mannose 1-phosphate => GDP-mannose. GTP + D-Mannose 1-phosphate <=> Diphosphate + GDP-mannose (R00885, EC 2.7.7.13). Catalysed by mannose-1-phosphate guanylyltransferase: VMUT_0100, VMUT_0262.

[Further reactions]
* D-Fructose 6-phosphate => D-Glucosamine 6-phosphate. L-Glutamine + D-Fructose 6-phosphate <=> L-Glutamate + D-Glucosamine 6-phosphate (R00768, EC 2.6.1.16). Catalysed by glutamine---fructose-6-phosphate transaminase (isomerizing): VMUT_0266, VMUT_1470.
* alpha-D-Glucose => alpha-D-Glucose 6-phosphate. ATP + alpha-D-Glucose <=> ADP + alpha-D-Glucose 6-phosphate (R01786, EC 2.7.1.2). Catalysed by glucokinase: VMUT_0590.
* UDP-glucose <=> UDP-alpha-D-galactose (R00291, EC 5.1.3.2). Catalysed by UDP-glucose 4-epimerase: VMUT_1092, VMUT_1840.
* alpha-D-Glucose 6-phosphate <=> D-Fructose 6-phosphate (R13199, EC 5.3.1.9). Catalysed by glucose/mannose-6-phosphate isomerase: VMUT_0737.
* UDP-glucose => UDP-6-sulfoquinovose. UDP-glucose + Sulfite <=> UDP-6-sulfoquinovose + H2O (R05775, EC 3.13.1.1). Catalysed by UDP-sulfoquinovose synthase: VMUT_1787.

[Modules complete in this genome]
* UDP-Gal biosynthesis, Gal => UDP-Gal (M00554)
* dTDP-L-Rha biosynthesis, Glc-1P => dTDP-L-Rha (M00793)
